Reactions with no subsystem in Bacillus thuringiensis YBT 1518
Subsystem of EMBL GEMs Bacillus thuringiensis YBT 1518, a genome-scale metabolic model of Bacillus thuringiensis YBT 1518. It holds 18 reactions and 19 genes.

1. Cysteine transaminase irreversible (CYSTAi), EC 2.6.1.3
   L-Glutamate + Mercaptopyruvate => 2-Oxoglutarate + L-Cysteine  (cytosol)
   Genes: WP_023522127.1

2. O succinylhomoserine lyase  L cysteine (SHSL1_1)
   L-Cysteine + O-Succinyl-L-homoserine => H+ + Succinate + L Cystathionine  (cytosol)
   Genes: WP_000103889.1

3. Cystathionine g lyase (CYSTGL_1)
   H2O + L Cystathionine => 2-Oxobutanoate + L-Cysteine + Ammonium  (cytosol)
   Genes: WP_001201921.1

4. Biomass reaction (Growth)
   0.000215957 10-Formyltetrahydrofolate + 0.497466 L-Alanine + 0.000215957 S-Adenosyl-L-methionine + 0.286451 L-Arginine + 0.233442 L-Asparagine + 0.233442 L-Aspartate + 52.4155 ATP + 0.00504062 Calcium + 0.00504062 Chloride + 0.000557809 Coenzyme A + 9.68419e-05 Co2+ + 0.129292 CTP + 0.000686609 Cu2+ + 0.0886878 L-Cysteine + 0.0253397 DATP + 0.0261638 DCTP + 0.0261638 DGTP + 0.0253397 DTTP + 0.000215957 Flavin adenine dinucleotide oxidized + 0.00650293 Fe2+ + 0.00756142 Fe3+ + 0.254849 L-Glutamine + 0.254849 L-Glutamate + 0.59329 Glycine + 0.208303 GTP + 47.0666 H2O + 0.0917461 L-Histidine + 0.281354 L-Isoleucine + 0.189029 Potassium + 0.436303 L-Leucine + 0.332324 L-Lysine + 0.148832 L-Methionine + 0.00840103 Magnesium + 0.000215957 5,10-Methylenetetrahydrofolate + 0.000669178 Mn2+ + 9.68419e-05 Menaquinol 8 + 0.00177318 Nicotinamide adenine dinucleotide + 0.000432883 Nicotinamide adenine dinucleotide phosphate + 0.179414 L-Phenylalanine + 0.214074 L-Proline + 0.000215957 Pyridoxal 5'-phosphate + 0.000215957 Riboflavin + 0.208977 L-Serine + 0.004201 Sulfate + 0.000215957 5,6,7,8-Tetrahydrofolate + 0.000215957 Thiamine diphosphate + 0.245675 L-Threonine + 0.0550478 L-Tryptophan + 0.133541 L-Tyrosine + 0.0968419 Undecaprenyl-diphospho-N-acetylmuramoyl-(N-acetylglucosamine)-L-ala-D-glu-meso-2,6-diaminopimeloyl-D-ala-D-ala + 0.139553 UTP + 0.409798 L-Valine + 0.000330231 Zinc => 52.2462 ADP + 52.2462 H+ + 52.242 Phosphate + 0.749462 Diphosphate  (cytosol)

5. Cystathionine b lyase (CYSTL_1)
   H2O + L Cystathionine => L-Homocysteine + Ammonium + Pyruvate  (cytosol)
   Genes: WP_023523020.1

6. Cystathionine b synthase (CYSTS_2)
   L-Homocysteine + L-Serine => H2O + L Cystathionine  (cytosol)
   Genes: WP_023523087.1

7. 3 hydroxyacyl CoA dehydratase  3 hydroxydodecanoyl CoA (ECOAH5_2)
   (S)-3-Hydroxydodecanoyl-CoA <=> H2O + Trans Dodec 2 enoyl CoA  (cytosol)
   Genes: WP_023522006.1 or WP_023523131.1

8. NAD(P)H-flavin oxidoreductase (FLDO), EC 1.5.1.39
   Reduced FMN + Nicotinamide adenine dinucleotide phosphate => FMN + H+ + Nicotinamide adenine dinucleotide phosphate - reduced  (cytosol)
   Genes: WP_000780355.1

9. Glutathione peroxidase (GTHPe_1)
   Oxidized glutathione + 2 H2O <=> 2 Reduced glutathione + Hydrogen peroxide  (extracellular space)
   Genes: WP_000219440.1

10. 3 hydroxyacyl CoA dehydrogenase  acetoacetyl CoA (HACD1_2)
   Acetoacetyl-CoA + H+ + Nicotinamide adenine dinucleotide - reduced <=> Nicotinamide adenine dinucleotide + S 3 Hydroxybutyryl CoA  (cytosol)
   Genes: WP_000538874.1 or WP_023523352.1

11. 3 hydroxyacyl CoA dehydratase  3 hydroxybutanoyl CoA (ECOAH1_2)
   S 3 Hydroxybutyryl CoA <=> Crotonoyl-CoA + H2O  (cytosol)
   Genes: WP_023522006.1 or WP_023523131.1

12. Hydroxymethylglutaryl CoA synthase (ir) (HMGCOASi), EC 2.3.3.10
   Acetoacetyl-CoA + Acetyl-CoA + H2O => Coenzyme A + H+ + Hydroxymethylglutaryl CoA  (cytosol)

13. IMP cyclohydrolase (ICH), EC 3.5.4.10
   5-Formamido-1-(5-phospho-D-ribosyl)imidazole-4-carboxamide => H2O + IMP  (cytosol)
   Genes: WP_023520906.1

14. Acetohydroxy acid isomeroreductase (KARA1i), EC 1.1.1.86
   (S)-2-Acetolactate + H+ + Nicotinamide adenine dinucleotide phosphate - reduced => (R)-2,3-Dihydroxy-3-methylbutanoate + Nicotinamide adenine dinucleotide phosphate  (cytosol)
   Genes: WP_001151744.1 or WP_023521657.1

15. Methylmalonate semialdehyde dehydrogenase (MMSAD1_1)
   Coenzyme A + Nicotinamide adenine dinucleotide + 2R 2 Methyl 3 oxopropanoate => CO2 + Nicotinamide adenine dinucleotide - reduced + Propanoyl-CoA  (cytosol)
   Genes: WP_000633344.1

16. Nicotinate phosphoribosyltransferase (NCTPPRT)
   Nicotinate D-ribonucleotide + Diphosphate <=> H+ + Nicotinate + 5-Phospho-alpha-D-ribose 1-diphosphate  (cytosol)
   Genes: WP_023521029.1

17. Phosphoglycerate kinase (PGK_1)
   3-Phospho-D-glyceroyl phosphate + ADP <=> 3-Phospho-D-glycerate + ATP  (cytosol)
   Genes: WP_001036331.1

18. Phosphoglycerate mutase (PGM_1), EC 5.4.2.12
   3-Phospho-D-glycerate <=> D-Glycerate 2-phosphate  (cytosol)
   Genes: WP_000134944.1 or WP_001231158.1

Genes: WP_023522127.1, WP_001201921.1, WP_023523020.1, WP_023523087.1, WP_023522006.1, WP_023523131.1, WP_000780355.1, WP_000219440.1, WP_000538874.1, WP_023523352.1, WP_023520906.1, WP_001151744.1, WP_023521657.1, WP_000633344.1, WP_023521029.1, WP_001036331.1, WP_000134944.1, WP_001231158.1, WP_000103889.1